Heme biosynthesis in Helicobacter pylori 26695
Subsystem of Helicobacter pylori 26695 (SystemsBioinformatics/cbmpy), a genome-scale metabolic model of Helicobacter pylori 26695. It holds 11 reactions and 11 genes.

- 4 H+ + Uroporphyrinogen I -> 4 CO2 + Coproporphyrinogen I in the cytosol. Uroporphyrinogen decarboxylase (uroporphyrinogen I) (EC 4.1.1.37), encoded by hemE [HP0604].
- Coproporphyrinogen III + 2 H+ + O2 -> 2 CO2 + 2 H2O + Protoporphyrinogen IX in the cytosol. Coproporphyrinogen oxidase (O2 required) (EC 1.3.3.3), encoded by HP0665 and HP1226.
- 1.5 O2 + Protoporphyrinogen IX -> 3 H2O + Protoporphyrin in the cytosol. Protoporphyrinogen oxidase (aerobic) (EC 1.3.3.4), encoded by HP0381.
- Fe2+ + Protoporphyrin -> 2 H+ + Protoheme in the cytosol. Ferrochelatase (EC 4.99.1.1), encoded by hemH [HP0376].
- L-Glutamate 1-semialdehyde -> 5-Amino-4-oxopentanoate in the cytosol. Glutamate-1-semialdehyde aminotransferase (EC 5.4.3.8), encoded by HP0306.
- 2 5-Amino-4-oxopentanoate -> 2 H2O + H+ + Porphobilinogen in the cytosol. Porphobilinogen synthase (EC 4.2.1.24), encoded by HP0163.
- H2O + 4 Porphobilinogen -> Hydroxymethylbilane + 4 Ammonium in the cytosol. Hydroxymethylbilane synthase (EC 2.5.1.61, 4.3.1.8), encoded by hemC [HP0237].
- Hydroxymethylbilane -> H2O + Uroporphyrinogen III in the cytosol. Uroporphyrinogen-III synthase (EC 4.2.1.75), encoded by hemD [HP1224].
- 4 H+ + Uroporphyrinogen III -> 4 CO2 + Coproporphyrinogen III in the cytosol. Uroporphyrinogen decarboxylase (uroporphyrinogen III) (EC 4.1.1.37), encoded by hemE [HP0604].
- L-Glutamyl-tRNA(Glu) + H+ + Nicotinamide adenine dinucleotide phosphate - reduced -> L-Glutamate 1-semialdehyde + Nicotinamide adenine dinucleotide phosphate + TRNA (Glu) in the cytosol. Glutamyl-tRNA reductase (EC 1.2.1.70), encoded by hemA [HP0239].
- ATP + L-Glutamate + TRNA (Glu) -> AMP + L-Glutamyl-tRNA(Glu) + Diphosphate in the cytosol. Glutamyl-tRNA synthetase (EC 6.1.1, 6.1.1.17, 6.1.1.24), encoded by gltX [HP0643] and gltX [HP0476].

Genes: HP0665, HP1226, hemH, HP0306, hemA, gltX, hemC, HP0163, HP0381, hemD, hemE